Starch and sucrose metabolism - Arthrobacter sp. U41
KEGG pathway aru00500
Organism: Arthrobacter sp. U41 (Prokaryotes > Bacteria > Actinomycetota > Arthrobacter)
Projected from a reference pathway through KEGG orthologs, so not all of it need apply to this organism.
Class: Metabolism > Carbohydrate metabolism

## Trehalose biosynthesis, D-glucose-1P => trehalose (module M00565, complete in this genome)
(1) D-Glucose 1-phosphate => ADP-glucose. ATP + D-Glucose 1-phosphate <=> Diphosphate + ADP-glucose (R00948, EC 2.7.7.27). Catalysed by glucose-1-phosphate adenylyltransferase: ASPU41_15780.
(2) ADP-glucose => Amylose. ADP-glucose + Amylose <=> ADP + Amylose (R02421, EC 2.4.1.21). Catalysed by starch synthase: ASPU41_17390.
(3) Amylose <=> Starch (R02110, EC 2.4.1.18). Catalysed by 1,4-alpha-glucan branching enzyme: ASPU41_09230.
(4) Starch => Maltodextrin. Starch + n H2O <=> (n+1) Maltodextrin (R11261, EC 3.2.1.68). Catalysed by isoamylase: ASPU41_00545, ASPU41_16455, ASPU41_17450.
(5) Maltodextrin <=> 1-alpha-D-[(1->4)-alpha-D-Glucosyl](n-1)-alpha-D-glucopyranoside (R01824, EC 5.4.99.15). Catalysed by (1->4)-alpha-D-glucan 1-alpha-D-glucosylmutase: ASPU41_00540.
(6) 1-alpha-D-[(1->4)-alpha-D-Glucosyl](n-1)-alpha-D-glucopyranoside => alpha,alpha-Trehalose. 1-alpha-D-[(1->4)-alpha-D-Glucosyl](n-1)-alpha-D-glucopyranoside + H2O <=> alpha,alpha-Trehalose + Maltodextrin (R11256, EC 3.2.1.141). Catalysed by maltooligosyltrehalose trehalohydrolase: ASPU41_00535.

## Glycogen degradation, glycogen => glucose-6P (module M00855, complete in this genome)
(1) Starch => D-Glucose 1-phosphate. Starch + Orthophosphate <=> Amylose + D-Glucose 1-phosphate (R02111, EC 2.4.1.1). Catalysed by glycogen phosphorylase: ASPU41_09215; 4-alpha-glucanotransferase: ASPU41_15840; glycogen debranching enzyme: ASPU41_09200.
(2) D-Glucose 1-phosphate <=> D-Glucose 6-phosphate (R08639, EC 5.4.2.2). Catalysed by phosphoglucomutase: ASPU41_06750.

## Further reactions
D-Glucose 1-phosphate => UDP-glucose. UTP + D-Glucose 1-phosphate <=> Diphosphate + UDP-glucose (R00289, EC 2.7.7.9). Catalysed by UTP--glucose-1-phosphate uridylyltransferase: ASPU41_00335, ASPU41_01965.
D-Glucose => D-Glucose 6-phosphate. ATP + D-Glucose <=> ADP + D-Glucose 6-phosphate (R00299, EC 2.7.1.2). Catalysed by glucokinase: ASPU41_13055.
D-Glucose 6-phosphate <=> D-Fructose 6-phosphate (R00771, EC 5.3.1.9). Catalysed by glucose-6-phosphate isomerase: ASPU41_15525.
UDP-glucose + D-Glucose 6-phosphate => alpha,alpha'-Trehalose 6-phosphate. UDP-glucose + alpha-D-Glucose 6-phosphate <=> UDP + alpha,alpha'-Trehalose 6-phosphate (R02737, EC 2.4.1.15). Catalysed by trehalose 6-phosphate synthase: ASPU41_09280.
alpha,alpha'-Trehalose 6-phosphate => alpha,alpha-Trehalose. alpha,alpha'-Trehalose 6-phosphate + H2O <=> alpha,alpha-Trehalose + Orthophosphate (R02778, EC 3.1.3.12). Catalysed by trehalose 6-phosphate phosphatase: ASPU41_09275.
D-Glucose 1-phosphate + ADP-glucose => alpha-Maltose 1-phosphate. ADP-glucose + D-Glucose 1-phosphate <=> ADP + alpha-Maltose 1-phosphate (R11530, EC 2.4.1.342). Catalysed by alpha-maltose-1-phosphate synthase: ASPU41_15785.
alpha-Maltose 1-phosphate => Amylose. alpha-Maltose 1-phosphate + Amylose(n) <=> Orthophosphate + Amylose(n+2) (R09994, EC 2.4.99.16). Catalysed by starch synthase (maltosyl-transferring): ASPU41_09220.
Cellobiose => D-Glucose. Cellobiose + H2O <=> 2 D-Glucose (R00306, EC 3.2.1.21). Catalysed by beta-glucosidase: ASPU41_04865; beta-glucosidase: ASPU41_00870.
6-Phospho-beta-D-glucosyl-(1,4)-D-glucose => D-Glucose 6-phosphate + D-Glucose. 6-Phospho-beta-D-glucosyl-(1,4)-D-glucose + H2O <=> D-Glucose + D-Glucose 6-phosphate (R00839, EC 3.2.1.86). Catalysed by 6-phospho-beta-glucosidase: ASPU41_00500.
Cellodextrin => Cellobiose + D-Glucose. Cellodextrin + (n-2) H2O <=> (n-2) D-Glucose + Cellobiose (R02887, EC 3.2.1.21). Catalysed by beta-glucosidase: ASPU41_04865; beta-glucosidase: ASPU41_00870.
Starch <=> Dextrin + Maltose (R02112, EC 3.2.1.1). Catalysed by maltose alpha-D-glucosyltransferase / alpha-amylase: ASPU41_09225.
Maltose => D-Glucose. Maltose + H2O <=> 2 D-Glucose (R00028, EC 3.2.1.20). Catalysed by alpha-glucosidase: ASPU41_01155.
Maltose <=> alpha,alpha-Trehalose (R01557, EC 5.4.99.16). Catalysed by maltose alpha-D-glucosyltransferase / alpha-amylase: ASPU41_09225.
Maltose => D-Glucose + Amylose. Amylose + n D-Glucose <=> n Maltose (R05196, EC 2.4.1.25). Catalysed by 4-alpha-glucanotransferase: ASPU41_15840.
Dextrin => D-Glucose. Dextrin + H2O <=> D-Glucose + Dextrin (R01791, EC 3.2.1.10). Catalysed by oligo-1,6-glucosidase: ASPU41_09990.
Maltodextrin => Maltose. Maltodextrin + H2O <=> Maltose (R11262, EC 3.2.1.1). Catalysed by maltose alpha-D-glucosyltransferase / alpha-amylase: ASPU41_09225.
Sucrose => D-Glucose + D-Fructose. Sucrose + H2O <=> D-Fructose + D-Glucose (R00801, EC 3.2.1.10, 3.2.1.20, 3.2.1.26). Catalysed by oligo-1,6-glucosidase: ASPU41_09990; alpha-glucosidase: ASPU41_01155; beta-fructofuranosidase: ASPU41_01730.
D-Fructose => D-Fructose 6-phosphate. ATP + D-Fructose <=> ADP + D-Fructose 6-phosphate (R00760, EC 2.7.1.4). Catalysed by fructokinase: ASPU41_06670, ASPU41_15025.
Sucrose 6-phosphate => D-Fructose + D-Glucose 6-phosphate. Sucrose 6-phosphate + H2O <=> D-Fructose + D-Glucose 6-phosphate (R03921, EC 3.2.1.26). Catalysed by beta-fructofuranosidase: ASPU41_01730.
Isomaltose => D-Glucose. Isomaltose + H2O <=> alpha-D-Glucose + D-Glucose (R01718, EC 3.2.1.10). Catalysed by oligo-1,6-glucosidase: ASPU41_09990.
beta-D-Glucoside => D-Glucose. beta-D-Glucoside + H2O <=> D-Glucose + ROH (R03527, EC 3.2.1.21). Catalysed by beta-glucosidase: ASPU41_04865; beta-glucosidase: ASPU41_00870.

## Modules complete in this genome
Trehalose biosynthesis, D-glucose-1P => trehalose (M00565)
Glycogen degradation, glycogen => glucose-6P (M00855)
Glycogen biosynthesis, glucose-1P => glycogen/starch (M00854)
